Heavy Metal Tolerance in an organism or community that the file does not name
Subsystem of SRR9220580.asm1 (Gibbons-Lab/2021_microbiome_course_data), a genome-scale metabolic model of an organism or community that the file does not name. It holds 6 reactions and 3 genes.
The model file names no subsystems; reactions are grouped by the subsystem or pathway that their identifiers have in BiGG, VMH, KEGG or MetaCyc, so a group may be only a fragment of its pathway.

reaction | equation | compartment | EC | gene rule | PMID
ASO3t2pp: Arsenite transporter via proton antiport  periplasm | Arsenite [cytosol] + H+ [periplasm] → Arsenite [periplasm] + H+ [cytosol] | several | - | k141_307_19 | -
CD2t5: Cadmium  Cd2  transport out via proton antiport  cytosolexternal | Cadmium [cytosol] + H+ [periplasm] → Cadmium [extracellular space] + H+ [cytosol] | several | - | k141_678_114 | -
CD2t6: Cadmium  Cd2  transport out via proton antiport  periplasmexternal | Cadmium [periplasm] + H+ [periplasm] → Cadmium [extracellular space] + H+ [cytosol] | several | - | k141_678_114 | -
CU2t4pp: Copper  Cu2  transport out via proton antiport  periplasm | Copper [cytosol] + H+ [periplasm] + Potassium [periplasm] → Copper [periplasm] + H+ [cytosol] + Potassium [cytosol] | several | - | k141_720_472 | -
ZN2t5: Zinc  Zn2  transport out via proton antiport  cytosolexternal | H+ [periplasm] + Zinc [cytosol] → H+ [cytosol] + Zinc [extracellular space] | several | - | k141_678_114 | -
ZN2t6: Zinc  Zn2  transport out via proton antiport  periplasmexternal | H+ [periplasm] + Zinc [periplasm] → H+ [cytosol] + Zinc [extracellular space] | several | - | k141_678_114 | -

Genes: k141_307_19, k141_678_114, k141_720_472